Cardiolipin Biosynthesis CL(a-13:0/16:0/i-22:0/i-22:0) (SMP0234873)

Organism: Homo sapiens
Category: Metabolite Pathway / Metabolic

Description
Cardiolipin (CL) is an important component of the inner mitochondrial membrane where it constitutes about 20% of the total lipid composition. It is essential for the optimal function of numerous enzymes that are involved in mitochondrial energy metabolism (Wikipedia). Cardiolipin biosynthesis occurs mainly in the mitochondria, but there also exists an alternative synthesis route for CDP-diacylglycerol that takes place in the endoplasmic reticulum. This second route may supplement this pathway. All membrane-localized enzymes are coloured dark green in the image. First, dihydroxyacetone phosphate (or glycerone phosphate) from glycolysis is used by the cytosolic enzyme glycerol-3-phosphate dehydrogenase [NAD(+)] to synthesize sn-glycerol 3-phosphate. Second, the mitochondrial outer membrane enzyme glycerol-3-phosphate acyltransferase esterifies an acyl-group to the sn-1 position of sn-glycerol 3-phosphate to form 1-acyl-sn-glycerol 3-phosphate (lysophosphatidic acid or LPA). Third, the enzyme 1-acyl-sn-glycerol-3-phosphate acyltransferase converts LPA into phosphatidic acid (PA or 1,2-diacyl-sn-glycerol 3-phosphate) by esterifying an acyl-group to the sn-2 position of the glycerol backbone. PA is then transferred to the inner mitochondrial membrane to continue cardiolipin synthesis. Fourth, magnesium-dependent phosphatidate cytidylyltransferase catalyzes the conversion of PA into CDP-diacylglycerol. Fifth, CDP-diacylglycerol--glycerol-3-phosphate 3-phosphatidyltransferase synthesizes phosphatidylglycerophosphate (PGP). Sixth, phosphatidylglycerophosphatase and protein-tyrosine phosphatase dephosphorylates PGP to form phosphatidylglycerol (PG). Last, cardiolipin synthase catalyzes the synthesis of cardiolipin by transferring a phosphatidyl group from a second CDP-diacylglycerol to PG. It requires a divalent metal cation cofactor.

Reactions among these elements
1. Dihydroxyacetone phosphate + NADH => Glycerol 3-phosphate + NAD; catalysed by Glycerol-3-phosphate dehydrogenase [NAD(+)], cytoplasmic (GPD1)
2. Anteisotridecanoyl-CoA + Glycerol 3-phosphate => Coenzyme A + LysoPA(a-13:0/0:0); catalysed by Glycerol-3-phosphate acyltransferase (GPAM)

Proteins
Glycerol-3-phosphate dehydrogenase [NAD(+)], cytoplasmic (GPD1, P21695); 1-Acyl-sn-glycerol-3-phosphate acyltransferase epsilon (AGPAT5, Q9NUQ2); Phosphatidate cytidylyltransferase 2 (CDS2, O95674); CDP-diacylglycerol--glycerol-3-phosphate 3-phosphatidyltransferase, mitochondrial (PGS1, Q32NB8); Phosphatidylglycerophosphatase and protein-tyrosine phosphatase 1 (PTPMT1, Q8WUK0); Cardiolipin synthase (CRLS1, Q9UJA2); Glycerol-3-phosphate acyltransferase

Genes in the diagram
GPAM

Metabolites
Anteisotridecanoyl-CoA; CDP-DG(i-22:0/i-22:0); Coenzyme A; Cytidine monophosphate; Cytidine triphosphate; Dihydroxyacetone phosphate; Glycerol 3-phosphate; Hydrogen Ion; LysoPA(a-13:0/0:0); NAD; NADH; PG(16:0/16:0); Phosphate; Pyrophosphate; Water

References
PMID 16678169, PMID 21173190, PMID 22409430, PMID 18238778, PMID 24549054, PMID 7772607, PMID 14702039, PMID 17974005